Cardiolipin Biosynthesis CL(i-15:0/a-17:0/i-21:0/i-21:0) (SMP0547909)

Organism: Bos taurus
Category: Metabolite Pathway / Metabolic
Propagated by homology from SMP0369068

Summary
Cardiolipin (CL) is an important component of the inner mitochondrial membrane where it constitutes about 20% of the total lipid composition. It is essential for the optimal function of numerous enzymes that are involved in mitochondrial energy metabolism (Wikipedia). Cardiolipin biosynthesis occurs mainly in the mitochondria, but there also exists an alternative synthesis route for CDP-diacylglycerol that takes place in the endoplasmic reticulum. This second route may supplement this pathway. All membrane-localized enzymes are coloured dark green in the image. First, dihydroxyacetone phosphate (or glycerone phosphate) from glycolysis is used by the cytosolic enzyme glycerol-3-phosphate dehydrogenase [NAD(+)] to synthesize sn-glycerol 3-phosphate. Second, the mitochondrial outer membrane enzyme glycerol-3-phosphate acyltransferase esterifies an acyl-group to the sn-1 position of sn-glycerol 3-phosphate to form 1-acyl-sn-glycerol 3-phosphate (lysophosphatidic acid or LPA). Third, the enzyme 1-acyl-sn-glycerol-3-phosphate acyltransferase converts LPA into phosphatidic acid (PA or 1,2-diacyl-sn-glycerol 3-phosphate) by esterifying an acyl-group to the sn-2 position of the glycerol backbone. PA is then transferred to the inner mitochondrial membrane to continue cardiolipin synthesis. Fourth, magnesium-dependent phosphatidate cytidylyltransferase catalyzes the conversion of PA into CDP-diacylglycerol. Fifth, CDP-diacylglycerol--glycerol-3-phosphate 3-phosphatidyltransferase synthesizes phosphatidylglycerophosphate (PGP). Sixth, phosphatidylglycerophosphatase and protein-tyrosine phosphatase dephosphorylates PGP to form phosphatidylglycerol (PG). Last, cardiolipin synthase catalyzes the synthesis of cardiolipin by transferring a phosphatidyl group from a second CDP-diacylglycerol to PG. It requires a divalent metal cation cofactor.

Reactions among these elements
1. Dihydroxyacetone phosphate + NADH => Glycerol 3-phosphate + NAD; catalysed by Glycerol-3-phosphate dehydrogenase [NAD(+)], cytoplasmic (GPD1)
2. Isopentadecanoyl-CoA + Glycerol 3-phosphate => Coenzyme A + LysoPA(i-15:0/0:0); catalysed by Glycerol-3-phosphate acyltransferase

Proteins
Glycerol-3-phosphate dehydrogenase [NAD(+)], cytoplasmic (GPD1, Q5EA88); Glycerol-3-phosphate dehydrogenase [NAD(+)], cytoplasmic (GPD1, Q2HJE6); Phosphatidate cytidylyltransferase 2 (CDS2, A0JNC1); CDP-diacylglycerol--glycerol-3-phosphate 3-phosphatidyltransferase, mitochondrial (PGS1, Q2KJ28); Glycerol-3-phosphate acyltransferase; 1-Acyl-sn-glycerol-3-phosphate acyltransferase epsilon; Phosphatidylglycerophosphatase and protein-tyrosine phosphatase 1; Cardiolipin synthase

Genes in the diagram
GPAM, AGPAT4, PTPMT1, CRLS1

Metabolites
Anteisoheptadecanoyl-CoA; CDP-DG(i-15:0/a-17:0); CDP-DG(i-21:0/i-21:0); Coenzyme A; Cytidine monophosphate; Cytidine triphosphate; Dihydroxyacetone phosphate; Glycerol 3-phosphate; Hydrogen Ion; Isopentadecanoyl-CoA; LysoPA(i-15:0/0:0); NAD; NADH; PG(16:0/16:0); Phosphate; Pyrophosphate; Water

References
PMID 16305752, PMID 16276094, PMID 19393038